bin_4_operams (gzampieri/coco_paper): Carbohydrates and related molecules
Organism: an organism or community that the file does not name
3 reactions and 3 genes.
The model file names no subsystems; reactions are grouped by the subsystem or pathway that their identifiers have in BiGG, VMH, KEGG or MetaCyc, so a group may be only a fragment of its pathway.

reaction | equation | compartment | EC | gene rule | PMID
GNKr: Gluconokinase | ATP + D Gluconate => 6-Phospho-D-gluconate + ADP + H+ | cytosol | 2.7.1.12 | bin_4_operams__23_9 | -
INSCR: Inositol catabolic reactions  lumped | ATP + 2-Inosose => ADP + Dihydroxyacetone phosphate + 2 H+ + Malonate semialdehyde | cytosol | - | bin_4_operams__20_1 | -
LAAF: Alpha N arabinofuranosidase | 3 H2O + Alpha L Arabinan => 3 L-Arabinose | extracellular space | - | bin_4_operams__15_32 | -